A KEGG organism pathway
Organism: Paenibacillus sp. RUD330 (Prokaryotes > Bacteria > Bacilli > Paenibacillus)
Projected from a reference pathway through KEGG orthologs, so not all of it need apply to this organism.
Only part of this genome's gene assignments is listed here.

## Genes
* metH (CIC07_03435): 5-methyltetrahydrofolate--homocysteine methyltransferase [K00548; EC 2.1.1.13]

Name of this pathway: Folate transport and metabolism - Paenibacillus sp. RUD330
KEGG pathway prud04981
Class: Organismal Systems > Digestive system
